AGORA2 Escherichia coli KTE16: genome-scale metabolic model of Escherichia coli KTE16 (version 2.01)
AGORA2 reconstructs the metabolism of human-associated microbes: drafts from KBase/ModelSEED refined with the DEMETER pipeline (Heinken et al. 2023, PMID 36658342).

The model has 3582 reactions, 3114 metabolites and 1447 genes. Metabolites by compartment: cytosol 2002, extracellular space 556, periplasm 556.

Subsystems (reactions, genes):
- Transport, periplasmatic: 1142, 0
- Exchange/demand reaction: 576, 111
- Glycerophospholipid metabolism: 205, 80
- Drug metabolism: 185, 4
- Fatty acid synthesis: 133, 14
- Nucleotide interconversion: 86, 77
- Arginine and proline metabolism: 45, 72
- Reactions with no subsystem: 41, 19
- Cell wall biosynthesis: 39, 38
- Glycolysis/gluconeogenesis: 38, 71
- Xenobiotics metabolism: 35, 42
- Pyruvate metabolism: 34, 80
- Valine, leucine, and isoleucine metabolism: 31, 41
- Pentose phosphate pathway: 31, 45
- Lipopolysaccharide biosynthesis: 31, 34
- Methionine and cysteine metabolism: 30, 42
- Pentose and glucuronate interconversions: 29, 54
- Folate metabolism: 29, 32
- Fructose and mannose metabolism: 29, 61
- Ubiquinone and other terpenoid-quinone biosynthesis: 28, 17
- Citric acid cycle: 26, 46
- Starch and sucrose metabolism: 26, 28
- Glycine, serine, alanine, and threonine metabolism: 24, 44
- Flavonoid, isoflavonoid, and polyphenol metabolism: 24, 23
- Pyrimidine synthesis: 23, 21
- Fatty acid oxidation: 22, 24
- Lysine metabolism: 21, 25
- Glyoxylate and dicarboxylate metabolism: 20, 46
- Vitamin B12 metabolism: 20, 13
- Aminosugar metabolism: 20, 36
- NAD metabolism: 20, 30
- Terpenoid backbone biosynthesis: 20, 18
- Phenylalanine metabolism: 20, 28
- Biotin metabolism: 19, 12
- Tryptophan metabolism: 18, 29
- Peptide metabolism: 18, 10
- Purine catabolism: 17, 28
- Pyrimidine catabolism: 16, 22
- Propanoate metabolism: 16, 30
- Histidine metabolism: 16, 18
- Vitamin B6 metabolism: 15, 23
- Miscellaneous: 15, 28
- Sulfur metabolism: 15, 22
- Thiamine metabolism: 15, 24
- Vitamin B2 metabolism: 15, 23
- Galactose metabolism: 15, 22
- CoA synthesis: 13, 11
- Purine synthesis: 13, 15
- Sphingolipid metabolism: 13, 7
- Inositol phosphate metabolism: 13, 11
- Glutathione metabolism: 12, 23
- Glutamate metabolism: 12, 21
- Alanine and aspartate metabolism: 12, 18
- Butanoate metabolism: 11, 12
- Tyrosine metabolism: 9, 21
- Heme synthesis: 9, 11
- Ascorbate and aldarate metabolism: 8, 13
- Beta-alanine metabolism: 8, 18
- Urea cycle: 8, 18
- Nucleotide sugar metabolism: 7, 23
- N-glycan degradation: 7, 6
- Bile acid metabolism: 6, 2
- Others: 6, 8
- Methane metabolism: 5, 6
- Plant polysaccharide degradation: 5, 4
- Cholesterol metabolism: 5, 5
- O-glycan degradation: 5, 2
- Unassigned: 5, 10
- Aminobenzoate degradation: 4, 6
- Nucleotide salvage pathway: 4, 6
- Phenylpropanoid biosynthesis: 4, 2
- Squalene and cholesterol synthesis: 4, 8
- Primary amine metabolism: 4, 7
- Geraniol degradation: 4, 9
- Nitrogen metabolism: 4, 4
- Vitamin A metabolism: 4, 13
- Zeatin biosynthesis: 3, 5
- Fluorobenzoate degradation: 3, 1
- Benzoate degradation: 3, 2
- Steroid metabolism: 3, 5
- Tetrahydrobiopterin metabolism: 3, 2
- Fatty acid biosynthesis: 3, 2
- Taurine and hypotaurine metabolism: 3, 7
- Selenoamino acid metabolism: 3, 6
- ROS detoxification: 3, 8
- Toluene degradation: 2, 3
- Atrazine degradation: 2, 2
- Oxidative phosphorylation: 2, 3
- Biosynthesis of siderophore group nonribosomal peptides: 2, 4
- Diterpenoid biosynthesis: 2, 1
- tRNA Charging: 2, 3
- Bile acid synthesis: 2, 12
- Histone phosphorylation: 2, 5
- Limonene and pinene degradation: 2, 3
- Naphthalene degradation: 2, 4
- CoA catabolism: 2, 3
- Isoquinoline alkaloid biosynthesis: 2, 2
- Carbon fixation pathways in prokaryotes: 1, 5
- Glycine, serine and threonine metabolism: 1, 1
- Ether lipid metabolism: 1, 1
- Transport, extracellular: 1, 0
- C5-branched dibasic acid metabolism: 1, 2
- Nicotine degradation: 1, 1
- Heparan sulfate degradation: 1, 1
- Glycosphingolipid metabolism: 1, 1
- Arachidonic acid metabolism: 1, 2
- D-Arginine and D-ornithine metabolism: 1, 2
- Cyanoamino acid metabolism: 1, 2
- Lipoate metabolism: 1, 2
- Phosphatidylinositol phosphate metabolism: 1, 1
- Carbon fixation in photosynthetic organisms: 1, 1